Organism: Mus musculus
Category: Metabolite Pathway / Metabolic
Propagated by homology from PW024589

Description:
A triglyceride (TG, triacylglycerol, TAG, or triacylglyceride) is an ester derived from glycerol and three fatty acids. Triglycerides are the main constituents of body fat in humans and other animals, as well as vegetable fat. They are also present in the blood to enable the bidirectional transference of adipose fat and blood glucose from the liver, and are a major component of human skin oils. (Wikipedia) De novo biosynthesis of triglycerides is also known as the phosphatidic acid pathway, and it is mainly associated with the liver and adipose tissue. All membrane-localized enzymes are coloured dark green in the image. First, dihydroxyacetone phosphate (or glycerone phosphate) from glycolysis is used by the cytosolic enzyme glycerol-3-phosphate dehydrogenase [NAD(+)] to synthesize sn-glycerol 3-phosphate. Second, the mitochondrial outer membrane enzyme glycerol-3-phosphate acyltransferase esterifies an acyl-group to the sn-1 position of sn-glycerol 3-phosphate to form 1-acyl-sn-glycerol 3-phosphate (lysophosphatidic acid or LPA). The next three steps are localized to the endoplasmic reticulum membrane. The enzyme 1-acyl-sn-glycerol-3-phosphate acyltransferase converts LPA into phosphatidic acid (1,2-diacyl-sn-glycerol 3-phosphate) by esterifying an acyl-group to the sn-2 position of the glycerol backbone. Next, magnesium-dependent phosphatidate phosphatase catalyzes the conversion of phosphatidic acid into diacylglycerol. Last, the enzyme diacylglycerol O-acyltransferase synthesizes triacylglycerol from diacylglycerol and a fatty acyl-CoA.

Reactions among these elements:
1. Dihydroxyacetone phosphate + NADH => Glycerol 3-phosphate + NAD; catalysed by Glycerol-3-phosphate dehydrogenase [NAD(+)], cytoplasmic (Gpd1)
2. Erucoyl-CoA + Glycerol 3-phosphate => Coenzyme A + LysoPA(22:1(13Z)/0:0); catalysed by Glycerol-3-phosphate acyltransferase (Gpam)
3. LysoPA(22:1(13Z)/0:0) + Stearidonoyl-CoA => Coenzyme A + PA(22:1(13Z)/18:4(6Z,9Z,12Z,15Z)); catalysed by 1-Acyl-sn-glycerol-3-phosphate acyltransferase
4. PA(22:1(13Z)/18:4(6Z,9Z,12Z,15Z)) + Water => DG(22:1(13Z)/18:4(6Z,9Z,12Z,15Z)/0:0) + Phosphate; catalysed by Phosphatidate phosphatase
5. DG(22:1(13Z)/18:4(6Z,9Z,12Z,15Z)/0:0) + Osbondoyl-CoA => TG(22:1(13Z)/18:4(6Z,9Z,12Z,15Z)/22:5(4Z,7Z,10Z,13Z,16Z)) + Coenzyme A; catalysed by Diacylglycerol O-acyltransferase

Proteins:
Glycerol-3-phosphate dehydrogenase [NAD(+)], cytoplasmic (Gpd1, P13707); Glycerol-3-phosphate dehydrogenase [NAD(+)], cytoplasmic (Gpd1, Q5DTS5); Glycerol-3-phosphate acyltransferase; 1-acyl-sn-glycerol-3-phosphate acyltransferase

Genes in the diagram:
Gpam, Agpat1, Lpin1, Dgat1

Metabolites:
Coenzyme A; DG(22:1(13Z)/18:4(6Z,9Z,12Z,15Z)/0:0); Dihydroxyacetone phosphate; Erucoyl-CoA; Glycerol 3-phosphate; Hydrogen Ion; LysoPA(22:1(13Z)/0:0); NAD; NADH; Osbondoyl-CoA; PA(22:1(13Z)/18:4(6Z,9Z,12Z,15Z)); Phosphate; Stearidonoyl-CoA; TG(22:1(13Z)/18:4(6Z,9Z,12Z,15Z)/22:5(4Z,7Z,10Z,13Z,16Z)); Water

References:
PMID 3027100, PMID 3755721, PMID 3015943, PMID 1721057, PMID 16682971, PMID 16141072, PMID 9299423, PMID 14656967, PMID 15367102, PMID 11792863, PMID 11138012, PMID 9789033

Pathway: De Novo Triacylglycerol Biosynthesis TG(22:1(13Z)/18:4(6Z,9Z,12Z,15Z)/22:5(4Z,7Z,10Z,13Z,16Z)) (SMP0137053, PW138721)